Eubacterium_biforme (ChildrenGutMicrobialGEMs): Methane metabolism
Organism: an organism that the file does not name
3 reactions.

1. rxn03644, EC 5.-.-.-
   D-arabino-6-Phospho-hex-3-ulose <-> D-fructose-6-phosphate  (cytosol)

2. ATP:D-fructose-6-phosphate 1-phosphotransferase, EC 2.7.1.11
   ATP + D-fructose-6-phosphate <-> ADP + D-fructose-1,6-bisphosphate  (cytosol)

3. D-Fructose-1,6-bisphosphate D-glyceraldehyde-3-phosphate-lyase, EC 4.1.2.13
   D-fructose-1,6-bisphosphate <-> Glyceraldehyde3-phosphate + Glycerone-phosphate  (cytosol)